Isolated in Homo sapiens
Subsystem of blankName (saracardoso/Metabolic_Models), a genome-scale metabolic model of Homo sapiens. It holds 21 reactions and 474 genes.

1. MAR08643, EC 3.1.1.1, 3.1.1.84, 3.1.1.56
   cocaine + H2O => benzoate + ecgonine-methyl ester + H+  (cytosol)
   Genes: CES5A or CES3 or CES2 or CES1

2. MAR08645, EC 3.1.1.84
   cocaine + H2O => benzoate + ecgonine-methyl ester + H+  (endoplasmic reticulum)
   Genes: CES2 Closed in the default model.

3. MAR09465, EC 3.2.1.10
   H2O + isomaltose => 2 glucose  (extracellular)
   Genes: SI
   Evidence: PMID 17194452 Closed in the default model.

4. MAR09474, EC 2.1.1.6
   hippurate + SAM => H+ + O-methylhippurate + SAH  (cytosol)
   Genes: COMT or LRRC51 or TOMT
   Evidence: PMID 4436409 Closed in the default model.

5. MAR09483, EC 3.4.21.59
   2 H2O + kinetensin => kinetensin 1-3 + kinetensin 4-8 + leucine  (extracellular)
   Genes: TPSD1 or TPSAB1 or TPSB2
   Evidence: PMID 1800960 Closed in the default model.

6. MAR09801, EC 2.7.1.81
   GTP + L-hydroxylysine <=> GDP + 5-Phosphonooxy-L-lysine  (cytosol)
   Genes: HYKK

7. MAR09807, EC 4.2.3.134
   H2O + 5-Phosphonooxy-L-lysine => 2-aminoadipate 6-semialdehyde + H+ + NH3 + Pi  (cytosol)
   Genes: PHYKPL

8. MAR09556, EC 3.2.1.23
   H2O + lactose-6-phosphate => lactose + Pi  (extracellular)
   Genes: LCT and GLB1L and GLB1 and TMPPE
   Evidence: PMID 3109378 Closed in the default model.

9. MAR09561
   H2O + retinyl palmitate => H+ + palmitate + retinol  (extracellular)
   Genes: CLPS
   Evidence: PMID 10769148, 8017323

10. MAR09571, EC 2.3.2.2
   gamma-glutamyl-beta-cyanoalanine + H2O => glutamate + H+ + L-3-cyanoalanine  (extracellular)
   Genes: GGT5 or GGT1 or GGTLC2 or GGT7 or GGT2P or GGT6 or GGTLC3
   Evidence: PMID 1968061 Closed in the default model.

11. MAR09572, EC 2.3.2.2
   glutamate + 2 H+ + L-3-cyanoalanine => CO2 + gamma-glutamyl-3-aminopropiononitrile + H2O  (extracellular)
   Genes: GGT5 or GGT1 or GGTLC2 or GGT7 or GGT2P or GGT6 or GGTLC3
   Evidence: PMID 1968061 Closed in the default model.

12. Formation of Alanylalanine, EC 6.3.2.4
   ATP + 2 D-alanine => ADP + H+ + Pi + D-alanyl-D-alanine  (cytosol) Closed in the default model.

13. Hydrolysis of Alanylalanine
   H2O + D-alanyl-D-alanine <=> 2 alanine  (cytosol)
   Genes: CNDP2 or CNDP1
   Evidence: PMID 6993048, 4652039, 4919261, 20178671, 12473676

14. MAR09488, EC 2.7.11.19
   2 [phosphorylase B] + 4 ATP => [phosphorylase A] + 4 ADP  (cytosol)
   Genes: (PHKA1 and PHKB and PHKG1) or PHKA2 or CALM2 or PHKG2 or CALM3 or CALM1 Closed in the default model.

15. MAR09489, EC 3.1.3.17
   [phosphorylase A] + 4 H2O => 2 [phosphorylase B] + 4 H+ + 4 Pi  (cytosol) Closed in the default model.

16. MAR09493, EC 2.7.11.18
   MAM00190c + ATP => [myosin light chain]-phosphate + ADP  (cytosol)
   Genes: MYLK or MYLK2 or OBSL1 or MYLK3 or MYLK4 Closed in the default model.

17. MAR09494, EC 3.1.3.53
   [myosin light chain]-phosphate + H2O => MAM00190c + H+ + Pi  (cytosol) Closed in the default model.

18. MAR09516, EC 3.1.3.43
   [pyruvate dehydrogenase (acetyl transferring)]-phosphate + H2O => [pyruvate dehydrogenase (acetyl transferring)] + Pi  (cytosol)
   Genes: PDP1 or PDP2 Closed in the default model.

19. MAR09517, EC 2.7.11.2
   [pyruvate dehydrogenase (acetyl transferring)] + ATP => [pyruvate dehydrogenase (acetyl transferring)]-phosphate + ADP + H+  (cytosol)
   Genes: PDK4 or PDK2 or PDK3 or PDK1 Closed in the default model.

20. MAR09577, EC 2.7.11.1, 2.7.11.8, 2.7.11.9, 2.7.11.10, 2.7.11.11, 2.7.11.12, 2.7.11.13, 2.7.11.17, 2.7.11.21, 2.7.11.22, 2.7.11.24, 2.7.11.25, 2.7.11.30, 2.7.12.1, 2.7.12.2
   [protein] + ATP => ADP + phosphoprotein  (cytosol)
   Genes: (TGFBR1 and TGFBR2) or (IKBKB and CHUK) or (TRPM7 and TRPM6) or (CSNK2A2 and CSNK2A1) or (CDK8 and CDK19) or (RAF1 and BRAF) or CAMKK1 or PRKAR2B or MAP3K14 or MAP3K9 or CDKL3 or MARK4 or CDKL5 or CAMK1G or CDK11A or DYRK4 or MAP4K3 or MAP4K5 or CLK1 or PRKCH or VRK2 or MAP2K3 or DAPK2 or TRIO or MAPK9 or EIF2AK2 or CDK14 or CAMK2B or RIOK2 or CDK17 or WNK1 or HIPK2 or PKN2 or MAP2K4 or SLK or PRKCQ or CDK13 or PRKCZ or ROCK1 or MAST4 or MAPK6 or TESK2 or CSNK2A2 or CAMK2A or MAP4K4 or RPS6KA2 or MYO3B or PRKACA or RPS6KA6 or SPEG or MARK2 or STK10 or MAP3K13 or NUAK1 or MARK3 or MAP2K7 or PAK3 or ARAF or MKNK1 or MOK or STK17B or ULK2 or MAP3K4 or MAST2 or EIF2AK1 or NLK or AURKA or MAPKAPK5 or IRAK3 or MAP3K20 or MAP3K1 or MYO3A or SRPK1 or CDC7 or MAST3 or MKNK2 or MAPK1 or CDKL1 or VRK1 or RPS6KA5 or SGK2 or STK4 or CSNK2A1 or PAK5 or RIOK3 or PIM2 or CDK16 or STK24 or MAPK3 or SGK3 or RIPK2 or STK3 or MAP4K1 or DMPK or VRK3 or AURKC or DYRK1B or AKT2 or PRKD2 or MAST1 or CDK6 or PRKAG2 or LIMK1 or TESK1 or MAPK8 or BMPR1A or MAP3K8 or RPS6KB1 or PRKAR1A or MAP2K6 or MAPK10 or HIPK3 or CAMKK2 or MAK or MAPK14 or STK38 or CILK1 or PRP4K or TTK or CERT1 or CLK4 or CSNK1A1 or PRKAR2A or NEK11 or MAPKAPK3 or ACVR2B or NEK4 or ACVR1 or STK16 or PASK or STK25 or PRKD3 or AAK1 or MARK1 or AKT3 or CDK18 or NEK2 or RPS6KA1 or STK11 or SGK1 or NEK6 or NEK9 or MASTL or ACVR2A or CIT or PKN1 or CDK2 or ACVR1C or RIOK1 or GTF2F1 or STK35 or WNK4 or PRKCG or MAP2K2 or DYRK2 or PKMYT1 or EIF2AK4 or RIPK3 or PRKCSH or STK33 or PAK4 or MAP3K10 or PNCK or LATS1 or PRKAB2 or PRKAA1 or DSTYK or DCLK1 or CSNK1G2 or CDK7 or IRAK2 or CAMK1 or ROCK2 or ERN2 or STK26 or TAOK3 or SRPK2 or MAP3K7 or AMHR2 or CDK4 or ACVR1B or NEK3 or RPS6KC1 or CDK9 or PIM1 or RIPK1 or NEK1 or MAP2K5 or PAK6 or CDK15 or PRKG2 or BMPR1B or BMP2K or CDKL2 or ACVRL1 or MAP3K12 or TSSK4 or ULK3 or PDPK1 or MINK1 or CSNK1D or MAPK4 or HUNK or AKT1 or PLK4 or MAP3K6 or PRKACB or DYRK3 or MAP3K21 or CDC42BPA or CAMK2D or PLK2 or MYLK4 or TLK2 or CASK or TAF1 or PSKH2 or CAMK2G or PAK1 or ATM or CHEK1 or TAOK2 or LATS2 or CSNK1G3 or NEK7 or UHMK1 or CAMK4 or STK32B or PRKCA or LRRK1 or TNIK or TTN or CDK20 or MAPK13 or BUB1B or SMG1 or DYRK1A or PINK1 or PSKH1 or KALRN or PKN3 or BRSK1 or TAOK1 or SIK3 or NEK8 or RPS6KA4 or PRKAA2 or TSSK3 or MAPKAPK2 or HIPK1 or STK36 or NUAK2 or PRKCI or SNRK or PRKCD or STK17A or CDK5 or FASTK or PRKACG or WNK2 or MELK or STK32C or ILK or WEE1 or MAPK7 or PRKCB or PLK1 or CDK12 or DAPK3 or ULK4 or MAP4K2 or PBK or MLKL or MAP2K1 or CSNK1G1 or STK32A or BUB1 or MAP3K2 or SIK2 or CDK1 or DCLK2 or PRKCE or CDC42BPG or EIF2AK3 or TP53RK or MOS or OXSR1 or MAP3K11 or PLK3 or BRSK2 or ATR or RPS6KB2 or CLK2 or ULK1 or RPS6KA3 or TSSK6 or ERN1 or GAK or AURKB or CLK3 or CSNK1A1L or PAK2 or MAP3K15 or MAPK15 or LMTK1 or LIMK2 or CAMK1D or RIPK4 or TBK1 or CHEK2 or PRKX or IRAK1 or PRKD1 or SRPK3 or CDK10 or MAPK11 or PRKG1 or BCR or MAPK12 or PRKAR1B or SBK1 or LRRK2 or STK31 or PIK3R4 or WNK3 or DAPK1 or NEK5 or MAP3K5 or IRAK4 or PIM3 or TLK1 or STK39 or CDC42BPB or MAP3K3 or BMPR2 or WHR1 or CSNK2B or CDKL4 or TSSK2 or STK38L or TSSK1B or CSNK1E or WEE2 or CDK11B or CDK3 or PRKDC or IKBKE Closed in the default model.

21. MAR09578, EC 3.1.3.16
   H2O + phosphoprotein => [protein] + H+ + Pi  (cytosol)
   Genes: (PPP3CA and PPP3R1) or (PPP2R1A and PPP2CA) or (PPP2CB and PPP2R1A and PPP2R2A) or PPP5C or PHLPP2 or CTDP1 or PPP2R3A or PPP2R2C or DUSP13B or DUSP12 or PHLPP1 or SSH1 or PPEF1 or PPM1F or CDKN3 or PPM1A or PPP3CB or DUSP3 or PTPMT1 or DUSP16 or EPM2A or DUSP22 or PPM1G or PPP6C or PPP1R3C or DUSP1 or DUSP4 or PPP3CC or RPAP2 or STYXL1 or DUSP9 or PPP1R1B or ILKAP or DUSP26 or PPP1R1A or PPP2R1B or PPM1B or DUSP5 or DUSP6 or SSH2 or DUSP10 or DUSP11 or CTDSP1 or CTDSPL or DUSP15 or PPP4C or PPP1R3A or PPEF2 or PPP2R2B or DUSP2 or DUSP23 or SSU72 or DUSP19 or PPM1K or DUSP7 or PPM1M or UBLCP1 or DUSP18 or PPP2R3B or PPM1D or PPP1CA or SSH3 or PPM1E or CTDSP2 or PPP1R2 or DUSP8 or PPP1CC or PPP3R2 or DUSP28 or DUSP29 or DUSP21 or STYXL2 or PPP1CB or PGAM5 or DUSP14 Closed in the default model.